Results_151015_negative_control_0.25_iMM904_NADcorrected_1127_FTHFLm_g_m_n_c (tlawrence3/Tasmanian-Devil): Exchange and demand reactions
Organism: Saccharomyces cerevisiae S288C
78 reactions.

Boundary reactions, extracellular space, both ways: 1 3 beta D Glucan; 2_Hydroxybutyrate; 2_methylbutyraldehyde; 2 methyl 1 butanol; 2_phenylethanol; 3 Carboxy 3 hydroxy 4 methylpentanoate; 3_Methylbutanal; S 3 Methyl 2 oxopentanoate; 4_Aminobutanoate; 4_Aminobenzoate; N N bisformyl dityrosine; Acetaldehyde; Adenine; 2_Oxoglutarate; L_Alanine; Allantoate; S Adenosyl L methionine; L_Arginine; L_Asparagine; R R 2 3 Butanediol; Citrate; CO2; Cytosine; L_Cysteine; Deoxyadenosine; dTTP; Ergosterol; Ethanol; FMN; Formate; D_Fructose; Fumarate; D_Galactose; D_Galacturonate; D Glucosamine 6 phosphate; D_Glucose; L_Glutamine; L_Glutamate; Glyoxylate; Glycine; Glycerol; Guanosine; Guanine; L_Histidine; Hypoxanthine; Isoamyl_alcohol; isobutyl_alcohol; Indole 3 acetaldehyde; L_Isoleucine; Indole 3 ethanol; Lanosterol; L_Leucine; L_Lysine; Maltose; D_Mannose; L_Methionine; Nicotinamide adenine dinucleotide phosphate; Oxaloacetate; Ornithine; Phenylacetaldehyde; Adenosine 3 5 bisphosphate; Pectin; L_Phenylalanine; L_Proline; Putrescine; Riboflavin; D_Sorbitol; L_Serine; Spermidine; L_Threonine; Thymine; Thymidine; L_Tryptophan; tetradecanoate n C140; L_Tyrosine; L_Valine; Xanthine; Xylitol.